Streptomycin biosynthesis in Gardnerella vaginalis JCP8151A
Subsystem of 1261067.4 (emmamglass/bacterialvaginosis_interactions), a genome-scale metabolic model of Gardnerella vaginalis JCP8151A. It holds 5 reactions and 7 genes.
The model file names no subsystems; reactions are grouped by the subsystem or pathway that their identifiers have in BiGG, VMH, KEGG or MetaCyc, so a group may be only a fragment of its pathway.
Gene identifiers with a prefix, such as gvg:HMPREF0421_20174, appear to be sequence matches in KEGG and can belong to other species.

1. Hexokinase, EC 2.7.1.1, 2.7.1.2
   D-Glucose + ATP <=> ADP + H+ + D-glucose-6-phosphate  (cytosol)
   Genes: gvg:HMPREF0421_20174 or pmo:Pmob_0855 or gvg:HMPREF0421_20897

2. Dttp:Alpha-D-Glucose-1-Phosphate Thymidylyltransferase, EC 2.7.7.24
   TTP + Glucose-1-phosphate <=> dTDPglucose + PPi  (cytosol)
   Genes: gvg:HMPREF0421_20399

3. Dtdp-Glucose 4,6-Dehydratase, EC 4.2.1.46
   dTDPglucose => dTDP-4-oxo-6-deoxy-D-glucose + H2O  (cytosol)
   Genes: gvh:HMPREF9231_1155

4. dTDP-4-dehydro-6-deoxy-D-glucose 3,5-epimerase, EC 5.1.3.13
   dTDP-4-oxo-6-deoxy-D-glucose <=> dTDP-4-oxo-L-rhamnose  (cytosol)
   Genes: mhos:CXR34_13810

5. Myo-Inositol-1(Or 4)-Monophosphatase, EC 3.1.3.25
   Inositol 3-phosphate + H2O => Phosphate + L-Inositol  (cytosol)
   Genes: gvg:HMPREF0421_20796

Genes: gvg:HMPREF0421_20174, pmo:Pmob_0855, gvg:HMPREF0421_20897, gvg:HMPREF0421_20399, gvg:HMPREF0421_20796, gvh:HMPREF9231_1155, mhos:CXR34_13810